One subsystem of 2702.484 (emmamglass/bacterialvaginosis_interactions), a genome-scale metabolic model of Gardnerella vaginalis: 4 reactions and 7 genes.
The model file names no subsystems; reactions are grouped by the subsystem or pathway that their identifiers have in BiGG, VMH, KEGG or MetaCyc, so a group may be only a fragment of its pathway.
The model names genes by KEGG entries, such as sgo:SGO_0459. These are probably homologs, not this organism's own genes.

- N-Succinyl-L-2,6-diaminopimelate + H2O <-> Succinate + LL-2,6-Diaminopimelate in the cytosol. N-Succinyl-LL-2,6-diaminoheptanedioate amidohydrolase (EC 3.5.1.18), encoded by sgo:SGO_0459.
- meso-2,6-Diaminopimelate + UDP-N-acetylmuramoyl-L-alanyl-D-glutamate + ATP -> UDP-N-acetylmuramoyl-L-alanyl-D-gamma-glutamyl-meso-2-6-diaminopimelate + ADP + Phosphate + H+ in the cytosol. Udp-N-Acetylmuramoyl-L-Alanyl-D-Glutamate:(L)-Meso-2,6-Diaminoheptanedioate Gamma-Ligase (Adp-Forming) (EC 6.3.2.13), encoded by blo:BL1356 or smur:BWP33_05770 or sclf:BB341_21610.
- Ala-Ala + UDP-N-acetylmuramoyl-L-alanyl-D-gamma-glutamyl-meso-2-6-diaminopimelate + ATP <-> UDP-N-acetylmuramoyl-L-alanyl-D-glutamyl-6-carboxy-L-lysyl-D-alanyl- D-alanine + ADP + Phosphate + H+ in the cytosol. UDP-N-acetylmuramoyl-L-alanyl-D-glutamyl-meso-2,6-diaminopimeloyl-D-alanyl-D-alanine synthetase (EC 6.3.2.10, 6.3.2.15), encoded by slac:SKTS_14590 or gva:HMPREF0424_1105.
- N-acetyl-LL-2,6-diaminopimelate + 2-Oxoglutarate <-> L-2-Acetamido-6-oxopimelate + L-Glutamate in the cytosol. Acetyl-L,L-diaminopimelate aminotransferase (EC 2.6.1.-), encoded by ppy:PPE_03297.

Subsystem: Lysine biosynthesis